One subsystem of Lactobacillus apis strain R-53131 (Tjmoutinho/Lactobacillus), a genome-scale metabolic model of Lactobacillus apis: 8 reactions and 10 genes.
The model file names no subsystems; reactions are grouped by the subsystem or pathway that their identifiers have in BiGG, VMH, KEGG or MetaCyc, so a group may be only a fragment of its pathway.

1. Succinate-semialdehyde:NADP+ oxidoreductase, EC 1.2.1.16, 1.2.1.79
   H2O + NADP + 4-Oxobutanoate => NADPH + Succinate + 2 H+  (cytosol)
   Genes: 303541_._4_._peg_._1050

2. Succinate-semialdehyde:NAD+ oxidoreductase, EC 1.2.1.16, 1.2.1.24
   H2O + NAD + 4-Oxobutanoate => NADH + Succinate + 2 H+  (cytosol)
   Genes: 303541_._4_._peg_._1050

3. Carbon-dioxide:ammonia ligase (ADP-forming,carbamate-phosphorylating), EC 6.3.4.16, 6.3.4.16-
   H2O + 2 ATP + CO2 + NH3 <=> 2 ADP + Phosphate + 3 H+ + Carbamoylphosphate  (cytosol)
   Genes: 303541_._4_._peg_._875

4. L-aspartate:L-glutamine amido-ligase (AMP-forming), EC 6.3.5.4
   H2O + ATP + L-Aspartate + L-Glutamine => PPi + AMP + L-Glutamate + 2 H+ + L-Asparagine  (cytosol)
   Genes: 303541_._4_._peg_._1008

5. L-Glutamate:ammonia ligase (ADP-forming), EC 6.3.1.2
   ATP + NH3 + L-Glutamate => ADP + Phosphate + L-Glutamine + H+  (cytosol)
   Genes: 303541_._4_._peg_._92

6. L-Aspartate:2-oxoglutarate aminotransferase, EC 2.6.1.1
   2-Oxoglutarate + L-Aspartate <=> L-Glutamate + Oxaloacetate  (cytosol)
   Genes: 303541_._4_._peg_._1318 or 303541_._4_._peg_._1337 or 303541_._4_._peg_._1547 or 303541_._4_._peg_._275

7. L-Asparagine amidohydrolase, EC 3.5.1.1, 3.5.1.38
   H2O + L-Asparagine => NH3 + L-Aspartate  (cytosol)
   Genes: 303541_._4_._peg_._975

8. L-Aspartate:ammonia ligase (AMP-forming), EC 6.3.1.1, 6.3.5.4
   ATP + NH3 + L-Aspartate => PPi + AMP + 2 H+ + L-Asparagine  (cytosol)
   Genes: 303541_._4_._peg_._1178

Genes: 303541_._4_._peg_._1050, 303541_._4_._peg_._1008, 303541_._4_._peg_._1178, 303541_._4_._peg_._92, 303541_._4_._peg_._875, 303541_._4_._peg_._1318, 303541_._4_._peg_._1337, 303541_._4_._peg_._1547, 303541_._4_._peg_._275, 303541_._4_._peg_._975

Subsystem: Alanine, aspartate and glutamate metabolism